Gut microbiome atlas model msp_0455: Aminoacyl-tRNA biosynthesis
Organism: Candidatus Gastranaerophilales sp1 (metagenomic species pangenome msp_0455)
17 reactions.
The model file names no subsystems; reactions are grouped by the subsystem or pathway that their identifiers have in BiGG, VMH, KEGG or MetaCyc, so a group may be only a fragment of its pathway.

1. L-Tyrosine:tRNA(Tyr) ligase (AMP-forming) (rxn06280), EC 6.1.1.1
   ATP + H+ + L-Tyrosine + tRNA(Tyr) → PPi + AMP + L-Tyrosyl-tRNA(Tyr)  (cytosol)

2. L-Alanine:tRNA(Ala) ligase (AMP-forming) (rxn06300), EC 6.1.1.7
   ATP + L-Alanine + H+ + tRNA(Ala) → PPi + AMP + L-Alanyl-tRNA  (cytosol)

3. L-Arginine:tRNA(Arg) ligase (AMP-forming) (rxn06432), EC 6.1.1.19
   ATP + L-Arginine + H+ + tRNA(Arg) → PPi + AMP + L-Arginyl-tRNA  (cytosol)

4. L-Asparagine:tRNA(Asn) ligase (AMP-forming) (rxn06434), EC 6.1.1.22
   ATP + H+ + L-Asparagine + tRNA(Asn) → PPi + AMP + Asn-tRNA(Asn)  (cytosol)

5. L-Cysteine:tRNA(Cys) ligase (AMP-forming) (rxn06435), EC 6.1.1.16
   ATP + H+ + L-Cysteine + tRNA(Cys) → PPi + AMP + L-Cysteinyl-tRNA(Cys)  (cytosol)

6. Glycine:tRNA(Gly) ligase (AMP-forming) (rxn06438), EC 6.1.1.14
   ATP + Glycine + H+ + tRNA(Gly) → PPi + AMP + Glycyl-tRNA(Gly)  (cytosol)

7. L-Histidine:tRNA(His) ligase (AMP-forming) (rxn06439), EC 6.1.1.21
   ATP + H+ + L-Histidine + tRNA(His) → PPi + AMP + L-Histidyl-tRNA(His)  (cytosol)

8. L-Isoleucine:tRNA(Ile) ligase (AMP-forming) (rxn06440), EC 6.1.1.5
   ATP + H+ + L-Isoleucine + tRNA(Ile) → PPi + AMP + L-Isoleucyl-tRNA(Ile)  (cytosol)

9. L-Leucine:tRNA(Leu) ligase (AMP-forming) (rxn06441), EC 6.1.1.4
   ATP + H+ + L-Leucine + tRNA(Leu) → PPi + AMP + L-Leucyl-tRNA  (cytosol)

10. L-Methionine:tRNAMet ligase (AMP-forming) (rxn06443), EC 6.1.1.10
   ATP + L-Methionine + H+ + tRNA(Met) → PPi + AMP + L-Methionyl-tRNA  (cytosol)

11. L-Phenylalanine:tRNA(Ala) ligase (AMP-forming) (rxn06444), EC 6.1.1.20
   ATP + L-Phenylalanine + H+ + tRNA(Phe) → PPi + AMP + L-Phenylalanyl-tRNA(Phe)  (cytosol)

12. L-Proline:tRNA(Pro) ligase (AMP-forming) (rxn06445), EC 6.1.1.15
   ATP + H+ + L-Proline + tRNA(Pro) → PPi + AMP + L-Prolyl-tRNA(Pro)  (cytosol)

13. L-Serine:tRNA(Ser) ligase (AMP-forming) (rxn06446), EC 6.1.1.11
   ATP + L-Serine + tRNA(Ser) → PPi + AMP + L-Seryl-tRNA(Ser)  (cytosol)

14. L-Threonine:tRNA(Thr) ligase (AMP-forming) (rxn06447), EC 6.1.1.3
   ATP + L-Threonine + tRNA(Thr) → PPi + AMP + L-Threonyl-tRNA(Thr)  (cytosol)

15. L-Tryptophan -tRNA(Trp) ligase (AMP-forming) (rxn06448), EC 6.1.1.2
   ATP + L-Tryptophan + H+ + tRNA(Trp) → PPi + AMP + L-Tryptophanyl-tRNA(Trp)  (cytosol)

16. L-Valine:tRNAVal ligase (AMP-forming) (rxn06449), EC 6.1.1.9
   ATP + H+ + L-Valine + tRNA(Val) → PPi + AMP + L-Valyl-tRNA(Val)  (cytosol)

17. L-Aspartate:tRNA(Asp) ligase (AMP-forming) (rxn06936), EC 6.1.1.12, 6.1.1.23
   ATP + L-Aspartate + H+ + tRNA(Asp) → PPi + AMP + L-Aspartyl-tRNA(Asp)  (cytosol)